AGORA2 Escherichia coli KTE145: Sulfur metabolism
Organism: Escherichia coli KTE145
14 reactions and 22 genes.

1. S-Alkyl-L-cysteine S-oxide alkyl-sulfenate-lyase (ACOASL)
   S-Alkyl-L-cysteine S-oxide ⇌ 2-aminoacrylic acid + Alkyl sulfenate  (cytosol)
   Genes: WK5_RS07330 or WP_001314161.1

2. Adenosine phosphosulfate reductase (Menaquinol) (APSRmq), EC 1.8.4.8
   Menaquinol 8 + Phosphoadenosine phosphosulfate → 2 H+ + Menaquinone 8 + adenosine 3,5-bismonophosphate(4-) + Sulfite  (cytosol)
   Genes: 1169390.3.2931_12.peg

3. 3-Phosphoadenylylsulfate:triglucosyl-1-O-alkyl-2-O-acylglycerol 6-sulfotransferase (TGAAGST)
   alpha-D-Glucosyl-1,6-alpha-D-glucosyl-1,6-alpha-D-glucosyl-1,3-1-O- alkyl-2-O-acylglycerol + Phosphoadenosine phosphosulfate ⇌ 6-Sulfo-alpha-D-glucosyl-1,6-alpha-D-glucosyl-1,6-alpha-D-glucosyl- 1,3-1-O-alkyl-2-O-acylglycerol + H+ + adenosine 3,5-bismonophosphate(4-)  (cytosol)
   Genes: WP_000459865.1

4. sulfite reductase (NADPH2) (SULRi), EC 1.8.1.2
   5 H+ + 3 NADPH + Sulfite → 3 H2O + Hydrogen sulfide + 3 NADP+  (cytosol)
   Genes: 1169390.3.2932_14.peg or 1169390.3.2933_15.peg

5. Thiosulfate Sulfurtransferase (THSFST), EC 2.8.1.1
   hydrogen cyanide + thiosulfate(2-) ⇌ H+ + Sulfite + thiocyanate  (cytosol)
   Genes: WK5_RS05265
   MetaNetX MNXR68599

6. thiol-containing-reductant:hydroperoxide oxidoreductase (H2O2OR)
   2 Aryl thiol + Hydroperoxide ⇌ H2O + alcohol + Oxidized thiol-containing reductant (R-S-S-R)  (cytosol)
   Genes: WP_001068682.1

7. 2-mercaptoethanesulfonate,acetoacetate:NADP+ oxidoreductase (MESAAOR)
   Acetoacetate + Coenzyme M + NADP+ ⇌ CO2 + NADPH + 2-(2-Oxopropylthio)ethanesulfonate  (cytosol)
   Genes: WP_000537432.1

8. S-Methyl-3-phospho-1-thio-D-glycerate phosphohydrolase (MPTGPH)
   H2O + S-Methyl-3-phospho-1-thio-D-glycerate ⇌ H+ + S-Methyl-1-thio-D-glycerate + phosphate  (cytosol)
   Genes: WK5_RS05460 or WP_001031712.1

9. Sulfoacetaldehyde acetyltransferase (SACALDACT), EC 2.3.3.15
   phosphate + Sulfoacetaldehyde → Acetyl phosphate + H+ + Sulfite  (cytosol)
   Genes: WP_001285889.1 or WK5_RS20655

10. Sulfate adenyltransferase (SADT2), EC 2.7.7.4
   ATP + GTP + H2O + sulfate → 5-adenylyl sulfate(2-) + GDP + phosphate + Diphosphate  (cytosol)
   Genes: (WP_000372392.1 or WK5_RS08775) and WK5_RS08780
   MetaNetX MNXR69878

11. Taurine dioxygenase (TAUDO), EC 1.14.11.17
   2-Oxoglutarate + O2 + Taurine → Aminoacetaldehyde + CO2 + H+ + Sulfite + Succinate  (cytosol)
   Genes: WK5_RS20420
   MetaNetX MNXR69939

12. FMN-dependent monooxygenase taurine (TFMO2)
   Reduced FMN + O2 + Taurine → Aminoacetaldehyde + FMN + H2O + H+ + Sulfite  (cytosol)
   Genes: WK5_RS17765 or WP_000055976.1
   MetaNetX MNXR82821

13. AMP,sulfite:thioredoxin-disulfide oxidoreductase(adenosine-5-phosphosulfate-forming) (PAAMOR), EC 1.8.4.10
   H2O + Phosphoadenosine phosphosulfate + Reduced thioredoxin → AMP + 2 H+ + phosphate + Sulfite + Oxidized thioredoxin  (cytosol)
   Genes: unknown gene and WK5_RS08760
   MetaNetX MNXR81713

14. Thioredoxin reductase (EC 1.8.1.9) (TRDRr)
   H+ + NADPH + Oxidized thioredoxin ⇌ NADP+ + Reduced thioredoxin  (cytosol)
   Genes: WP_001182766.1 or WK5_RS17980
   MetaNetX MNXR84310

Genes: WK5_RS07330, WP_001314161.1, 1169390.3.2931_12.peg, WP_001068682.1, WP_000537432.1, WK5_RS05460, WP_001031712.1, WK5_RS08760, WP_001285889.1, WK5_RS20655, WP_000372392.1, WK5_RS08775, WK5_RS08780, 1169390.3.2932_14.peg, 1169390.3.2933_15.peg, WK5_RS20420, WK5_RS17765, WP_000055976.1, WP_000459865.1, WK5_RS05265, WP_001182766.1, WK5_RS17980